A KEGG organism pathway
Organism: Bacillus velezensis SQR9 (Prokaryotes > Bacteria > Bacilli > Bacillus)
The steps and any description are KEGG's general ones. This genome's genes are matched to them by orthology.

Reactions
- Chorismate <=> Isochorismate (R01717, EC 5.4.4.2). Catalysed by isochorismate synthase: dhbC (V529_31640); menaquinone-specific isochorismate synthase: menF (V529_30610).
- Isochorismate => (2S,3S)-2,3-Dihydro-2,3-dihydroxybenzoate. Isochorismate + H2O <=> (2S,3S)-2,3-Dihydro-2,3-dihydroxybenzoate + Pyruvate (R03037, EC 3.3.2.1). Catalysed by bifunctional isochorismate lyase / aryl carrier protein: dhbB (V529_31620).
- (2S,3S)-2,3-Dihydro-2,3-dihydroxybenzoate => 2,3-Dihydroxybenzoate. (2S,3S)-2,3-Dihydro-2,3-dihydroxybenzoate + NAD+ <=> 2,3-Dihydroxybenzoate + NADH + H+ (R01505, EC 1.3.1.28). Catalysed by 2,3-dihydro-2,3-dihydroxybenzoate dehydrogenase: dhbA (V529_31650).
- 2,3-Dihydroxybenzoate => Enterochelin. 6 ATP + 3 2,3-Dihydroxybenzoate + 3 L-Serine <=> Enterochelin + 6 AMP + 6 Diphosphate (R07644, EC 6.3.2.14). Catalysed by bifunctional isochorismate lyase / aryl carrier protein: dhbB; 2,3-dihydroxybenzoate---[aryl-carrier protein] ligase: dhbE (V529_31630).

Other genes on the map
- dhbF (V529_31610): DhbF [K04780; EC 6.2.1.66]

Name of this pathway: Biosynthesis of siderophore group nonribosomal peptides - Bacillus velezensis SQR9
KEGG pathway bamy01053
Class: Metabolism > Metabolism of terpenoids and polyketides
